# Metabolic pathways - Moellerella wisconsensis (part 4 of 8)
KEGG pathway mwi01100
Organism: Moellerella wisconsensis (Prokaryotes > Bacteria > Enterobacteria > Moellerella)
Genes are placed on KEGG's reference pathway by orthology. The organism may not use every step.

Pyrimidine ribonucleotide biosynthesis, UMP => UDP/UTP,CDP/CTP (module M00052, complete in this genome):
(3) UTP <=> CTP. ATP + UTP + Ammonia <=> ADP + Orthophosphate + CTP (R00571, EC 6.3.4.2). Catalysed by CTP synthase: pyrG (MNY66_12410). Alternatively: ATP + UTP + L-Glutamine + H2O <=> ADP + Orthophosphate + CTP + L-Glutamate (R00573, EC 6.3.4.2). Catalysed by CTP synthase: pyrG.
(4) CTP <=> CDP. ATP + CDP <=> ADP + CTP (R00570, EC 2.7.4.6). Catalysed by nucleoside-diphosphate kinase: ndk.

ADP-LDmanHep biosynthesis, sedoheptulose-7P => ADP-LDmanHep (module M00064, complete in this genome):
(1) Sedoheptulose 7-phosphate <=> D-glycero-beta-D-manno-Heptose 7-phosphate (R05645, EC 5.3.1.28). Catalysed by D-sedoheptulose 7-phosphate isomerase: lpcA (MNY66_03255), MNY66_17770.
(2) D-glycero-beta-D-manno-Heptose 7-phosphate <=> D-glycero-beta-D-manno-Heptose 1,7-bisphosphate. ATP + D-glycero-beta-D-manno-Heptose 7-phosphate <=> ADP + D-glycero-beta-D-manno-Heptose 1,7-bisphosphate (R05646, EC 2.7.1.167). Catalysed by D-beta-D-heptose 7-phosphate kinase / D-beta-D-heptose 1-phosphate adenosyltransferase: hldE (MNY66_02410).
(3) D-glycero-beta-D-manno-Heptose 1,7-bisphosphate <=> D-glycero-beta-D-manno-Heptose 1-phosphate. D-glycero-beta-D-manno-Heptose 1,7-bisphosphate + H2O <=> D-glycero-beta-D-manno-Heptose 1-phosphate + Orthophosphate (R05647, EC 3.1.3.82). Catalysed by D-glycero-D-manno-heptose 1,7-bisphosphate phosphatase: gmhB (MNY66_02880).
(4) D-glycero-beta-D-manno-Heptose 1-phosphate <=> ADP-D-glycero-beta-D-manno-heptose. ATP + D-glycero-beta-D-manno-Heptose 1-phosphate <=> Diphosphate + ADP-D-glycero-beta-D-manno-heptose (R05644, EC 2.7.7.70). Catalysed by D-beta-D-heptose 7-phosphate kinase / D-beta-D-heptose 1-phosphate adenosyltransferase: hldE.
(5) ADP-D-glycero-beta-D-manno-heptose <=> ADP-L-glycero-beta-D-manno-heptose (R05176, EC 5.1.3.20). Catalysed by ADP-L-glycero-D-manno-heptose 6-epimerase: rfaD (MNY66_15505).

NAD biosynthesis, aspartate => quinolinate => NAD (module M00115, complete in this genome):
(1) L-Aspartate <=> Iminoaspartate. L-Aspartate + Oxygen <=> Iminoaspartate + Hydrogen peroxide (R00481, EC 1.4.3.16). Catalysed by L-aspartate oxidase: nadB (MNY66_10565).
(2) Iminoaspartate <=> Quinolinate. Quinolinate + 2 H2O + Orthophosphate <=> Iminoaspartate + Glycerone phosphate (R04292, EC 2.5.1.72). Catalysed by quinolinate synthase: nadA (MNY66_03950).
(3) Quinolinate <=> Nicotinate D-ribonucleotide. Nicotinate D-ribonucleotide + Diphosphate + CO2 <=> Quinolinate + 5-Phospho-alpha-D-ribose 1-diphosphate (R03348, EC 2.4.2.19). Catalysed by nicotinate-nucleotide pyrophosphorylase (carboxylating): nadC (MNY66_11150).
(4) Nicotinate D-ribonucleotide <=> Deamino-NAD+. ATP + Nicotinate D-ribonucleotide <=> Diphosphate + Deamino-NAD+ (R03005, EC 2.7.7.1, 2.7.7.18). Catalysed by nicotinate-nucleotide adenylyltransferase: nadD (MNY66_03670); HTH-type transcriptional regulator, transcriptional repressor of NAD biosynthesis genes: nadR (MNY66_13315).
(5) Deamino-NAD+ <=> NAD+. ATP + Deamino-NAD+ + L-Glutamine + H2O <=> AMP + Diphosphate + NAD+ + L-Glutamate (R00257, EC 6.3.5.1). Catalysed by NAD+ synthase (glutamine-hydrolysing): MNY66_10455.

Pantothenate biosynthesis, valine/L-aspartate => pantothenate (module M00119, complete in this genome):
(1) L-Valine <=> 3-Methyl-2-oxobutanoic acid. Reaction R01214 (MNY66_14885), as in step 5 of module M00019.
(2) 3-Methyl-2-oxobutanoic acid <=> 2-Dehydropantoate. 5,10-Methylenetetrahydrofolate + 3-Methyl-2-oxobutanoic acid + H2O <=> Tetrahydrofolate + 2-Dehydropantoate (R01226, EC 2.1.2.11). Catalysed by 3-methyl-2-oxobutanoate hydroxymethyltransferase: panB (MNY66_12490).
(3) 2-Dehydropantoate <=> (R)-Pantoate. (R)-Pantoate + NADP+ <=> 2-Dehydropantoate + NADPH + H+ (R02472, EC 1.1.1.169). Catalysed by 2-dehydropantoate 2-reductase: panE (MNY66_12985).
(4) New starting compound: L-Aspartate <=> beta-Alanine. L-Aspartate <=> beta-Alanine + CO2 (R00489, EC 4.1.1.11, 4.1.1.15). Catalysed by aspartate 1-decarboxylase: panD (MNY66_12500); glutamate decarboxylase: MNY66_02935.
(5) (R)-Pantoate + beta-Alanine <=> Pantothenate. ATP + (R)-Pantoate + beta-Alanine <=> AMP + Diphosphate + Pantothenate (R02473, EC 6.3.2.1). Catalysed by pantoate--beta-alanine ligase: panC (MNY66_12495).

Coenzyme A biosynthesis, pantothenate => CoA (module M00120, complete in this genome):
(1) Pantothenate <=> D-4'-Phosphopantothenate. ATP + Pantothenate <=> ADP + D-4'-Phosphopantothenate (R03018, EC 2.7.1.33). Catalysed by type I pantothenate kinase: coaA (MNY66_15185).
(2) D-4'-Phosphopantothenate <=> (R)-4'-Phosphopantothenoyl-L-cysteine. CTP + D-4'-Phosphopantothenate + L-Cysteine <=> CMP + Diphosphate + (R)-4'-Phosphopantothenoyl-L-cysteine (R04231, EC 6.3.2.5). Catalysed by phosphopantothenoylcysteine decarboxylase / phosphopantothenate---cysteine ligase: coaBC (MNY66_15595).
(3) (R)-4'-Phosphopantothenoyl-L-cysteine <=> Pantetheine 4'-phosphate. (R)-4'-Phosphopantothenoyl-L-cysteine <=> Pantetheine 4'-phosphate + CO2 (R03269, EC 4.1.1.36). Catalysed by phosphopantothenoylcysteine decarboxylase / phosphopantothenate---cysteine ligase: coaBC.
(4) Pantetheine 4'-phosphate <=> Dephospho-CoA. ATP + Pantetheine 4'-phosphate <=> Diphosphate + Dephospho-CoA (R03035, EC 2.7.7.3). Catalysed by pantetheine-phosphate adenylyltransferase: coaD (MNY66_15535).
(5) Dephospho-CoA <=> CoA. ATP + Dephospho-CoA <=> ADP + CoA (R00130, EC 2.7.1.24). Catalysed by dephospho-CoA kinase: coaE (MNY66_11175).

Biotin biosynthesis, pimeloyl-ACP/CoA => biotin (module M00123, complete in this genome):
(1) Pimeloyl-[acyl-carrier protein] <=> 8-Amino-7-oxononanoate. Pimeloyl-[acyl-carrier protein] + L-Alanine <=> 8-Amino-7-oxononanoate + Acyl-carrier protein + CO2 (R10124, EC 2.3.1.47). Catalysed by 8-amino-7-oxononanoate synthase: bioF (MNY66_04030).
(2) New starting compound: Pimeloyl-CoA <=> 8-Amino-7-oxononanoate. Pimeloyl-CoA + L-Alanine <=> 8-Amino-7-oxononanoate + CoA + CO2 (R03210, EC 2.3.1.47). Catalysed by 8-amino-7-oxononanoate synthase: bioF.
(3) 8-Amino-7-oxononanoate <=> 7,8-Diaminononanoate. S-Adenosyl-L-methionine + 8-Amino-7-oxononanoate <=> S-Adenosyl-4-methylthio-2-oxobutanoate + 7,8-Diaminononanoate (R03231, EC 2.6.1.62). Catalysed by adenosylmethionine---8-amino-7-oxononanoate aminotransferase: bioA (MNY66_04020).
(4) 7,8-Diaminononanoate <=> Dethiobiotin. ATP + 7,8-Diaminononanoate + CO2 <=> ADP + Orthophosphate + Dethiobiotin (R03182, EC 6.3.3.3). Catalysed by dethiobiotin synthetase: bioD (MNY66_04040), bioD (MNY66_08200).
(5) Dethiobiotin <=> Biotin. Dethiobiotin + Sulfur donor + 2 S-Adenosyl-L-methionine + 2 e- + 2 H+ <=> Biotin + 2 L-Methionine + 2 5'-Deoxyadenosine (R01078, EC 2.8.1.6). Catalysed by biotin synthase: bioB (MNY66_04025).

Homoprotocatechuate degradation, homoprotocatechuate => 2-oxohept-3-enedioate (module M00533, complete in this genome):
(1) 3,4-Dihydroxyphenylacetate <=> 2-Hydroxy-5-carboxymethylmuconate semialdehyde. 3,4-Dihydroxyphenylacetate + Oxygen <=> 2-Hydroxy-5-carboxymethylmuconate semialdehyde (R03303, EC 1.13.11.15). Catalysed by 3,4-dihydroxyphenylacetate 2,3-dioxygenase: hpaD (MNY66_12700).
(2) 2-Hydroxy-5-carboxymethylmuconate semialdehyde <=> 5-Carboxymethyl-2-hydroxymuconate. 2-Hydroxy-5-carboxymethylmuconate semialdehyde + NAD+ + H2O <=> 5-Carboxymethyl-2-hydroxymuconate + NADH + H+ (R04418, EC 1.2.1.60). Catalysed by 5-carboxymethyl-2-hydroxymuconic-semialdehyde dehydrogenase: hpaE (MNY66_12695).
(3) 5-Carboxymethyl-2-hydroxymuconate <=> 5-Carboxy-2-oxohept-3-enedioate (R04379, EC 5.3.3.10). Catalysed by 5-carboxymethyl-2-hydroxymuconate isomerase: MNY66_12705.
(4) 5-Carboxy-2-oxohept-3-enedioate <=> 2-Hydroxyhepta-2,4-dienedioate. 5-Carboxy-2-oxohept-3-enedioate <=> 2-Hydroxyhepta-2,4-dienedioate + CO2 (R04380, EC 4.1.1.68). Catalysed by 5-oxopent-3-ene-1,2,5-tricarboxylate decarboxylase / 2-hydroxyhepta-2,4-diene-1,7-dioate isomerase: MNY66_12690.
(5) 2-Hydroxyhepta-2,4-dienedioate <=> 2-Oxohept-3-enedioate. 2-Oxohept-3-enedioate <=> 2-Hydroxyhepta-2,4-dienedioate (R04134, EC 5.3.3.-). Catalysed by 5-oxopent-3-ene-1,2,5-tricarboxylate decarboxylase / 2-hydroxyhepta-2,4-diene-1,7-dioate isomerase: MNY66_12690.

Molybdenum cofactor biosynthesis, GTP => molybdenum cofactor (module M00880, complete in this genome):
(1) GTP <=> (8S)-3',8-Cyclo-7,8-dihydroguanosine 5'-triphosphate. GTP + S-Adenosyl-L-methionine + Reduced acceptor <=> (8S)-3',8-Cyclo-7,8-dihydroguanosine 5'-triphosphate + 5'-Deoxyadenosine + L-Methionine + Acceptor (R09394, EC 4.1.99.22). Catalysed by GTP 3',8-cyclase: moaA (MNY66_04055).
(2) (8S)-3',8-Cyclo-7,8-dihydroguanosine 5'-triphosphate <=> Precursor Z. (8S)-3',8-Cyclo-7,8-dihydroguanosine 5'-triphosphate + H2O <=> Precursor Z + Diphosphate (R11372, EC 4.6.1.17). Catalysed by cyclic pyranopterin monophosphate synthase: moaC (MNY66_04060).
(3) Precursor Z <=> Molybdopterin. Precursor Z + 2 Thiocarboxy-[sulfur-carrier protein] <=> Molybdopterin + 2 Sulfur-carrier protein (R09395, EC 2.8.1.12). Catalysed by molybdopterin synthase catalytic subunit: moaE (MNY66_04070).
(4) Molybdopterin <=> Adenylated molybdopterin. ATP + Molybdopterin <=> Diphosphate + Adenylated molybdopterin (R09726, EC 2.7.7.75). Catalysed by molybdopterin adenylyltransferase: mog (MNY66_13245).
(5) Adenylated molybdopterin <=> Molybdoenzyme molybdenum cofactor. Adenylated molybdopterin + Molybdate <=> Molybdoenzyme molybdenum cofactor + AMP + H2O (R09735, EC 2.10.1.1). Catalysed by molybdopterin molybdotransferase: moeA (MNY66_04195).

Adenine ribonucleotide biosynthesis, IMP => ADP,ATP (module M00049, complete in this genome):
(1) IMP <=> N6-(1,2-Dicarboxyethyl)-AMP. GTP + IMP + L-Aspartate <=> GDP + Orthophosphate + N6-(1,2-Dicarboxyethyl)-AMP (R01135, EC 6.3.4.4). Catalysed by adenylosuccinate synthase: MNY66_14545.
(2) N6-(1,2-Dicarboxyethyl)-AMP <=> AMP. N6-(1,2-Dicarboxyethyl)-AMP <=> Fumarate + AMP (R01083, EC 4.3.2.2). Catalysed by adenylosuccinate lyase: purB.
(3) AMP <=> ADP. ATP + AMP <=> 2 ADP (R00127, EC 2.7.4.3). Catalysed by adenylate kinase: adk (MNY66_12335).
(4) ADP <=> ATP. ATP + NDP <=> ADP + Nucleoside triphosphate (R00331, EC 2.7.4.6). Catalysed by nucleoside-diphosphate kinase: ndk.

CMP-KDO biosynthesis, ribulose-5P => CMP-KDO (module M00063, complete in this genome):
(1) D-Ribulose 5-phosphate <=> D-Arabinose 5-phosphate. D-Arabinose 5-phosphate <=> D-Ribulose 5-phosphate (R01530, EC 5.3.1.13). Catalysed by arabinose-5-phosphate isomerase: kdsD (MNY66_02140).
(2) D-Arabinose 5-phosphate <=> 3-Deoxy-D-manno-octulosonate 8-phosphate. 3-Deoxy-D-manno-octulosonate 8-phosphate + Orthophosphate <=> Phosphoenolpyruvate + D-Arabinose 5-phosphate + H2O (R03254, EC 2.5.1.55). Catalysed by 2-dehydro-3-deoxyphosphooctonate aldolase (KDO 8-P synthase): kdsA (MNY66_07495).
(3) 3-Deoxy-D-manno-octulosonate 8-phosphate <=> 3-Deoxy-D-manno-octulosonate. 3-Deoxy-D-manno-octulosonate 8-phosphate + H2O <=> 3-Deoxy-D-manno-octulosonate + Orthophosphate (R03350, EC 3.1.3.45). Catalysed by 3-deoxy-D-manno-octulosonate 8-phosphate phosphatase (KDO 8-P phosphatase): kdsC (MNY66_02135).
(4) 3-Deoxy-D-manno-octulosonate <=> CMP-3-deoxy-D-manno-octulosonate. CTP + 3-Deoxy-D-manno-octulosonate <=> Diphosphate + CMP-3-deoxy-D-manno-octulosonate (R03351, EC 2.7.7.38). Catalysed by 3-deoxy-manno-octulosonate cytidylyltransferase (CMP-KDO synthetase): kdsB (MNY66_05035).

Entner-Doudoroff pathway, glucose-6P => glyceraldehyde-3P + pyruvate (module M00008, complete in this genome):
(1) beta-D-Glucose 6-phosphate <=> D-Glucono-1,5-lactone 6-phosphate. Reaction R02736 (zwf), as in step 1 of module M00004.
(2) D-Glucono-1,5-lactone 6-phosphate <=> 6-Phospho-D-gluconate. Reaction R02035 (pgl), as in step 2 of module M00004.
(3) 6-Phospho-D-gluconate <=> 2-Dehydro-3-deoxy-6-phospho-D-gluconate. 6-Phospho-D-gluconate <=> 2-Dehydro-3-deoxy-6-phospho-D-gluconate + H2O (R02036, EC 4.2.1.12). Catalysed by phosphogluconate dehydratase: edd (MNY66_14090).
(4) 2-Dehydro-3-deoxy-6-phospho-D-gluconate <=> D-Glyceraldehyde 3-phosphate + Pyruvate (R05605, EC 4.1.2.14). Catalysed by 2-dehydro-3-deoxyphosphogluconate aldolase / (4S)-4-hydroxy-2-oxoglutarate aldolase: MNY66_11585, MNY66_14095.

Assimilatory sulfate reduction, sulfate => H2S (module M00176, complete in this genome):
(1) Sulfate <=> Adenylyl sulfate. ATP + Sulfate <=> Diphosphate + Adenylyl sulfate (R00529, EC 2.7.7.4). Catalysed by sulfate adenylyltransferase subunit 1: cysN (MNY66_02990); sulfate adenylyltransferase subunit 2: cysD (MNY66_02985).
(2) Adenylyl sulfate <=> 3'-Phosphoadenylyl sulfate. ATP + Adenylyl sulfate <=> ADP + 3'-Phosphoadenylyl sulfate (R00509, EC 2.7.1.25). Catalysed by adenylylsulfate kinase: cysC (MNY66_02995).
(3) 3'-Phosphoadenylyl sulfate <=> Sulfite. Thioredoxin + 3'-Phosphoadenylyl sulfate <=> Thioredoxin disulfide + Sulfite + Adenosine 3',5'-bisphosphate (R02021, EC 1.8.4.8). Catalysed by phosphoadenosine phosphosulfate reductase: MNY66_02970.
(4) Sulfite <=> Hydrogen sulfide. Hydrogen sulfide + 3 NADP+ + 3 H2O <=> Sulfite + 3 NADPH + 3 H+ (R00858, EC 1.8.1.2). Catalysed by sulfite reductase (NADPH) flavoprotein alpha-component: cysJ (MNY66_02960); sulfite reductase (NADPH) hemoprotein beta-component: cysI (MNY66_02965).

Glycine cleavage system (module M00621, complete in this genome):
(1) Glycine + Lipoylprotein <=> [Protein]-S8-aminomethyldihydrolipoyllysine + CO2 (R03425, EC 1.4.4.2). Catalysed by glycine cleavage system P protein (glycine dehydrogenase): gcvP (MNY66_11035).
(2) [Protein]-S8-aminomethyldihydrolipoyllysine + Tetrahydrofolate <=> Dihydrolipoylprotein + 5,10-Methylenetetrahydrofolate + Ammonia (R04125, EC 2.1.2.10). Catalysed by glycine cleavage system T protein (aminomethyltransferase): gcvT (MNY66_11045).
(3) Dihydrolipoylprotein <=> Lipoylprotein. Dihydrolipoylprotein + NAD+ <=> Lipoylprotein + NADH + H+ (R03815, EC 1.8.1.4). Catalysed by dihydrolipoyl dehydrogenase: lpdA.
(4) From the substrate of step 2: Glycine + Tetrahydrofolate <=> Ammonia + 5,10-Methylenetetrahydrofolate. Glycine + Tetrahydrofolate + NAD+ <=> 5,10-Methylenetetrahydrofolate + Ammonia + CO2 + NADH + H+ (R01221, EC 1.4.1.27). Catalysed by glycine cleavage system P protein (glycine dehydrogenase): gcvP; dihydrolipoyl dehydrogenase: lpdA; glycine cleavage system T protein (aminomethyltransferase): gcvT; glycine cleavage system H protein: gcvH (MNY66_11040).

Galactose degradation, Leloir pathway, galactose => alpha-D-glucose-1P (module M00632, complete in this genome):
(1) D-Galactose <=> alpha-D-Galactose (R10619, EC 5.1.3.3). Catalysed by aldose 1-epimerase: galM (MNY66_10915).
(2) alpha-D-Galactose <=> alpha-D-Galactose 1-phosphate. ATP + alpha-D-Galactose <=> ADP + alpha-D-Galactose 1-phosphate (R01092, EC 2.7.1.6). Catalysed by galactokinase: galK (MNY66_10920).
(3) alpha-D-Galactose 1-phosphate + UDP-glucose <=> UDP-alpha-D-galactose + D-Glucose 1-phosphate. UDP-glucose + alpha-D-Galactose 1-phosphate <=> D-Glucose 1-phosphate + UDP-alpha-D-galactose (R00955, EC 2.7.7.12). Catalysed by UDPglucose--hexose-1-phosphate uridylyltransferase: MNY66_10925.
(4) UDP-alpha-D-galactose <=> UDP-glucose. UDP-glucose <=> UDP-alpha-D-galactose (R00291, EC 5.1.3.2). Catalysed by UDP-glucose 4-epimerase: galE (MNY66_15465).

Leucine biosynthesis, 2-oxoisovalerate => 2-oxoisocaproate (module M00432, complete in this genome):
(1) 3-Methyl-2-oxobutanoic acid + Acetyl-CoA <=> alpha-Isopropylmalate. alpha-Isopropylmalate + CoA <=> Acetyl-CoA + 3-Methyl-2-oxobutanoic acid + H2O (R01213, EC 2.3.3.13). Catalysed by 2-isopropylmalate synthase: leuA (MNY66_11315).
(2) alpha-Isopropylmalate => (2R,3S)-3-Isopropylmalate. alpha-Isopropylmalate <=> 2-Isopropylmaleate + H2O (R03968, EC 4.2.1.33). Catalysed by 3-isopropylmalate/(R)-2-methylmalate dehydratase large subunit: leuC (MNY66_11325); 3-isopropylmalate/(R)-2-methylmalate dehydratase small subunit: leuD (MNY66_11330). Then: (2R,3S)-3-Isopropylmalate <=> 2-Isopropylmaleate + H2O (R04001, EC 4.2.1.33). Catalysed by 3-isopropylmalate/(R)-2-methylmalate dehydratase large subunit: leuC; 3-isopropylmalate/(R)-2-methylmalate dehydratase small subunit: leuD.
(3) (2R,3S)-3-Isopropylmalate <=> 4-Methyl-2-oxopentanoate. (2R,3S)-3-Isopropylmalate + NAD+ <=> (2S)-2-Isopropyl-3-oxosuccinate + NADH + H+ (R04426, EC 1.1.1.85). Catalysed by 3-isopropylmalate dehydrogenase: leuB (MNY66_11320). Then: 4-Methyl-2-oxopentanoate + CO2 <=> (2S)-2-Isopropyl-3-oxosuccinate (R01652). Non-enzymatic.

Fatty acid biosynthesis, initiation (module M00082, complete in this genome):
(1) Acetyl-CoA <=> Malonyl-CoA. ATP + Acetyl-CoA + HCO3- <=> ADP + Orthophosphate + Malonyl-CoA (R00742, EC 6.4.1.2). Catalysed by acetyl-CoA carboxylase, biotin carboxylase subunit: accC (MNY66_02010); acetyl-CoA carboxylase carboxyl transferase subunit alpha: accA (MNY66_02825); acetyl-CoA carboxylase carboxyl transferase subunit beta: accD (MNY66_09970); acetyl-CoA carboxylase biotin carboxyl carrier protein: accB (MNY66_02015); acetyl-CoA/propionyl-CoA/long-chain acyl-CoA carboxylase, biotin carboxylase, biotin carboxyl carrier protein: MNY66_06450.
(2) Malonyl-CoA <=> Malonyl-[acyl-carrier protein]. Malonyl-CoA + Acyl-carrier protein <=> CoA + Malonyl-[acyl-carrier protein] (R01626, EC 2.3.1.39). Catalysed by [acyl-carrier-protein] S-malonyltransferase: fabD (MNY66_09405).
(3) From the substrate of step 1: Acetyl-CoA <=> Acetyl-[acyl-carrier protein]. Reaction R01624. No gene is listed for this step.
(4) Acetyl-[acyl-carrier protein] + Malonyl-[acyl-carrier protein] <=> Acetoacetyl-[acp]. Reaction R04355 (fabB, MNY66_15810, fabF, MNY66_15825), as in step 1 of module M00083.
- Alternative to steps 3-4: Acetyl-CoA + Malonyl-[acyl-carrier protein] <=> Acetoacetyl-[acp]. Acetyl-CoA + Malonyl-[acyl-carrier protein] <=> Acetoacetyl-[acp] + CoA + CO2 (R10707, EC 2.3.1.180). Catalysed by 3-oxoacyl-[acyl-carrier-protein] synthase III: MNY66_09410, MNY66_10085.

Lipoic acid biosynthesis, plants and bacteria, octanoyl-ACP => dihydrolipoyl-E2/H (module M00881, complete in this genome):
(1) Octanoyl-[acp] <=> [Lipoyl-carrier protein E2]-N6-octanoyl-L-lysine. Octanoyl-[acp] + Lipoyl-carrier protein E2 <=> [Lipoyl-carrier protein E2]-N6-octanoyl-L-lysine + Acyl-carrier protein (R12427, EC 2.3.1.181). Catalysed by lipoyl(octanoyl) transferase: lipB (MNY66_03625).
(2) [Lipoyl-carrier protein E2]-N6-octanoyl-L-lysine <=> Enzyme N6-(dihydrolipoyl)lysine. [Lipoyl-carrier protein E2]-N6-octanoyl-L-lysine + [Fe-S] cluster scaffold protein carrying a [4Fe-4S]2+ cluster + 2 S-Adenosyl-L-methionine + 2 Reduced [2Fe-2S] ferredoxin + 8 H+ <=> Enzyme N6-(dihydrolipoyl)lysine + [Fe-S] cluster scaffold protein + 2 Hydrogen sulfide + 4 Fe2+ + 2 L-Methionine + 2 5'-Deoxyadenosine + 2 Oxidized [2Fe-2S] ferredoxin (R12423, EC 2.8.1.8). Catalysed by lipoyl synthase: lipA (MNY66_03620).
(3) From the substrate of step 1: Octanoyl-[acp] <=> [Glycine cleavage system H]-N6-octanoyl-L-lysine. Octanoyl-[acp] + Glycine cleavage system H <=> [Glycine cleavage system H]-N6-octanoyl-L-lysine + Acyl-carrier protein (R12428, EC 2.3.1.181). Catalysed by lipoyl(octanoyl) transferase: lipB.
(4) [Glycine cleavage system H]-N6-octanoyl-L-lysine <=> Dihydrolipoylprotein. [Glycine cleavage system H]-N6-octanoyl-L-lysine + [Fe-S] cluster scaffold protein carrying a [4Fe-4S]2+ cluster + 2 S-Adenosyl-L-methionine + 2 Reduced [2Fe-2S] ferredoxin + 8 H+ <=> Dihydrolipoylprotein + [Fe-S] cluster scaffold protein + 2 Hydrogen sulfide + 4 Fe2+ + 2 L-Methionine + 2 5'-Deoxyadenosine + 2 Oxidized [2Fe-2S] ferredoxin (R12424, EC 2.8.1.8). Catalysed by lipoyl synthase: lipA.

dTDP-D-Fuc4NAc biosynthesis, Glc-1P => dTDP-D-Fuc4NAc (module M01025, complete in this genome):
(1) D-Glucose 1-phosphate <=> dTDP-glucose. dTTP + D-Glucose 1-phosphate <=> Diphosphate + dTDP-glucose (R02328, EC 2.7.7.24). Catalysed by glucose-1-phosphate thymidylyltransferase: rfbA (MNY66_11730), rfbA (MNY66_14810).
(2) dTDP-glucose <=> dTDP-4-oxo-6-deoxy-D-glucose. dTDP-glucose <=> dTDP-4-oxo-6-deoxy-D-glucose + H2O (R06513, EC 4.2.1.46). Catalysed by dTDP-glucose 4,6-dehydratase: rfbB (MNY66_11725), rffG (MNY66_14815).
(3) dTDP-4-oxo-6-deoxy-D-glucose <=> dTDP-4-amino-4,6-dideoxy-D-galactose. dTDP-4-amino-4,6-dideoxy-D-galactose + 2-Oxoglutarate <=> dTDP-4-oxo-6-deoxy-D-glucose + L-Glutamate (R04438, EC 2.6.1.59). Catalysed by dTDP-4-amino-4,6-dideoxygalactose transaminase: rffA (MNY66_14800).
(4) dTDP-4-amino-4,6-dideoxy-D-galactose <=> dTDP-4-acetamido-4,6-dideoxy-alpha-D-galactose. Acetyl-CoA + dTDP-4-amino-4,6-dideoxy-D-galactose <=> CoA + dTDP-4-acetamido-4,6-dideoxy-alpha-D-galactose (R10142, EC 2.3.1.210). Catalysed by dTDP-4-amino-4,6-dideoxy-D-galactose acyltransferase: rffC (MNY66_14805).

Serine biosynthesis, glycerate-3P => serine (module M00020, complete in this genome):
(1) 3-Phospho-D-glycerate <=> 3-Phosphonooxypyruvate. 3-Phospho-D-glycerate + NAD+ <=> 3-Phosphonooxypyruvate + NADH + H+ (R01513, EC 1.1.1.95). Catalysed by D-3-phosphoglycerate dehydrogenase / 2-oxoglutarate reductase: serA (MNY66_11090).
(2) 3-Phosphonooxypyruvate <=> O-Phospho-L-serine. O-Phospho-L-serine + 2-Oxoglutarate <=> 3-Phosphonooxypyruvate + L-Glutamate (R04173, EC 2.6.1.52). Catalysed by phosphoserine aminotransferase: serC.
(3) O-Phospho-L-serine <=> L-Serine. O-Phospho-L-serine + H2O <=> L-Serine + Orthophosphate (R00582, EC 3.1.3.3). Catalysed by phosphoserine phosphatase: serB (MNY66_13325).

Phenylalanine biosynthesis, chorismate => phenylpyruvate => phenylalanine (module M00024, complete in this genome):
(1) Chorismate <=> Prephenate (R01715, EC 5.4.99.5). Catalysed by chorismate mutase / prephenate dehydratase: pheA (MNY66_03470); chorismate mutase / prephenate dehydrogenase: tyrA (MNY66_03465).
(2) Prephenate <=> Phenylpyruvate. Prephenate <=> Phenylpyruvate + H2O + CO2 (R01373, EC 4.2.1.51). Catalysed by chorismate mutase / prephenate dehydratase: pheA.
(3) Phenylpyruvate <=> L-Phenylalanine. L-Phenylalanine + 2-Oxoglutarate <=> Phenylpyruvate + L-Glutamate (R00694, EC 2.6.1.1, 2.6.1.57, 2.6.1.9). Catalysed by aspartate aminotransferase: MNY66_05085; histidinol-phosphate aminotransferase: hisC; aromatic-amino-acid transaminase: MNY66_13740.

Tyrosine biosynthesis, chorismate => HPP => tyrosine (module M00025, complete in this genome):
(1) Chorismate <=> Prephenate. Reaction R01715 (pheA, tyrA), as in step 1 of module M00024.
(2) Prephenate <=> 3-(4-Hydroxyphenyl)pyruvate. Prephenate + NAD+ <=> 3-(4-Hydroxyphenyl)pyruvate + CO2 + NADH + H+ (R01728, EC 1.3.1.12). Catalysed by chorismate mutase / prephenate dehydrogenase: tyrA.
(3) 3-(4-Hydroxyphenyl)pyruvate <=> L-Tyrosine. L-Tyrosine + 2-Oxoglutarate <=> 3-(4-Hydroxyphenyl)pyruvate + L-Glutamate (R00734, EC 2.6.1.1, 2.6.1.57, 2.6.1.9). Catalysed by aspartate aminotransferase: MNY66_05085; histidinol-phosphate aminotransferase: hisC; aromatic-amino-acid transaminase: MNY66_13740.

Proline biosynthesis, glutamate => proline (module M00015, complete in this genome):
(1) L-Glutamate <=> L-Glutamyl 5-phosphate. ATP + L-Glutamate <=> ADP + L-Glutamyl 5-phosphate (R00239, EC 2.7.2.11). Catalysed by glutamate 5-kinase: proB (MNY66_03350).
(2) L-Glutamyl 5-phosphate <=> L-Glutamate 5-semialdehyde. L-Glutamate 5-semialdehyde + Orthophosphate + NADP+ <=> L-Glutamyl 5-phosphate + NADPH + H+ (R03313, EC 1.2.1.41). Catalysed by glutamate-5-semialdehyde dehydrogenase: proA (MNY66_03355).
(3) L-Glutamate 5-semialdehyde <=> (S)-1-Pyrroline-5-carboxylate. L-Glutamate 5-semialdehyde <=> (S)-1-Pyrroline-5-carboxylate + H2O (R03314). Non-enzymatic.
(4) (S)-1-Pyrroline-5-carboxylate <=> L-Proline. L-Proline + NADP+ <=> (S)-1-Pyrroline-5-carboxylate + NADPH + H+ (R01251, EC 1.5.1.2). Catalysed by pyrroline-5-carboxylate reductase: proC (MNY66_03190).

UDP-Glc biosynthesis, Glc => UDP-Glc (module M00549, complete in this genome):
(1) alpha-D-Glucose <=> alpha-D-Glucose 6-phosphate. Reaction R02189 (MNY66_07595), as in step 1 of module M00001.
(2) alpha-D-Glucose 6-phosphate <=> D-Glucose 1-phosphate. D-Glucose 1-phosphate <=> alpha-D-Glucose 6-phosphate (R00959, EC 5.4.2.2). Catalysed by phosphoglucomutase: pgm (MNY66_04960).
(3) D-Glucose 1-phosphate <=> UDP-glucose. UTP + D-Glucose 1-phosphate <=> Diphosphate + UDP-glucose (R00289, EC 2.7.7.9). Catalysed by UTP--glucose-1-phosphate uridylyltransferase: galU (MNY66_08530).

Betaine biosynthesis, choline => betaine (module M00555, complete in this genome):
(1) Choline <=> Betaine aldehyde. Choline + Acceptor <=> Betaine aldehyde + Reduced acceptor (R01025, EC 1.1.99.1). Catalysed by choline dehydrogenase: betA (MNY66_06470).
(2) Betaine aldehyde <=> Betaine. Betaine aldehyde + NAD+ + H2O <=> Betaine + NADH + 2 H+ (R02565, EC 1.2.1.8). Catalysed by betaine-aldehyde dehydrogenase: betB (MNY66_06465). Alternatively: Betaine aldehyde + NADP+ + H2O <=> Betaine + NADPH + 2 H+ (R02566, EC 1.2.1.8). Catalysed by betaine-aldehyde dehydrogenase: betB.

Dissimilatory nitrate reduction, nitrate => ammonia (module M00530, complete in this genome):
(1) Nitrate <=> Nitrite. Nitrite + Acceptor + H2O <=> Nitrate + Reduced acceptor (R00798, EC 1.7.99.-). Catalysed by nitrate reductase / nitrite oxidoreductase, alpha subunit: MNY66_13500; nitrate reductase / nitrite oxidoreductase, beta subunit: narH (MNY66_13495); nitrate reductase gamma subunit: narI (MNY66_13485). Alternatively: Nitrate + Hydroquinone <=> Nitrite + Quinone + H2O (R09497, EC 1.7.5.1). Catalysed by nitrate reductase / nitrite oxidoreductase, alpha subunit: MNY66_13500; nitrate reductase / nitrite oxidoreductase, beta subunit: narH; nitrate reductase gamma subunit: narI.
(2) Nitrite <=> Ammonia. Ammonia + 3 NAD+ + 2 H2O <=> Nitrite + 3 NADH + 3 H+ (R00787, EC 1.7.1.15). Catalysed by nitrite reductase (NADH) large subunit: nirB (MNY66_11635); nitrite reductase (NADH) small subunit: nirD (MNY66_11640).

Phosphatidylethanolamine (PE) biosynthesis, PA => PS => PE (module M00093, complete in this genome):
(1) Phosphatidate <=> CDP-diacylglycerol. CTP + Phosphatidate <=> Diphosphate + CDP-diacylglycerol (R01799, EC 2.7.7.41). Catalysed by phosphatidate cytidylyltransferase: cdsA (MNY66_02775).
(2) CDP-diacylglycerol <=> Phosphatidylserine. CDP-diacylglycerol + L-Serine <=> CMP + Phosphatidylserine (R01800, EC 2.7.8.8). Catalysed by CDP-diacylglycerol---serine O-phosphatidyltransferase: pssA (MNY66_03535).
(3) Phosphatidylserine <=> Phosphatidylethanolamine. Phosphatidylserine <=> Phosphatidylethanolamine + CO2 (R02055, EC 4.1.1.65). Catalysed by phosphatidylserine decarboxylase: asd (MNY66_14625).

Arginine biosynthesis, ornithine => arginine (module M00844, complete in this genome):
(1) Carbamoyl phosphate + L-Ornithine <=> L-Citrulline. Carbamoyl phosphate + L-Ornithine <=> Orthophosphate + L-Citrulline (R01398, EC 2.1.3.3). Catalysed by ornithine carbamoyltransferase: argF (MNY66_14205).
(2) L-Citrulline + L-Aspartate <=> N-(L-Arginino)succinate. ATP + L-Citrulline + L-Aspartate <=> AMP + Diphosphate + N-(L-Arginino)succinate (R01954, EC 6.3.4.5). Catalysed by argininosuccinate synthase: MNY66_15290.
(3) N-(L-Arginino)succinate <=> L-Arginine + Fumarate. N-(L-Arginino)succinate <=> Fumarate + L-Arginine (R01086, EC 4.3.2.1). Catalysed by argininosuccinate lyase: argH (MNY66_15285).

GDP-Man biosynthesis, Fru-6P => GDP-Man (module M01000, complete in this genome):
(1) D-Fructose 6-phosphate <=> D-Mannose 6-phosphate. D-Mannose 6-phosphate <=> D-Fructose 6-phosphate (R00772, EC 5.3.1.8). Catalysed by mannose-6-phosphate isomerase: manA (MNY66_08230).
(2) D-Mannose 6-phosphate <=> D-Mannose 1-phosphate (R01818, EC 5.4.2.8). Catalysed by phosphomannomutase: MNY66_11780.
(3) D-Mannose 1-phosphate <=> GDP-mannose. GTP + D-Mannose 1-phosphate <=> Diphosphate + GDP-mannose (R00885, EC 2.7.7.13). Catalysed by mannose-1-phosphate guanylyltransferase: MNY66_11775.

Cysteine biosynthesis, serine => cysteine (module M00021, complete in this genome):
(1) L-Serine <=> O-Acetyl-L-serine. L-Serine + Acetyl-CoA <=> O-Acetyl-L-serine + CoA (R00586, EC 2.3.1.30). Catalysed by serine O-acetyltransferase: cysE (MNY66_15475).
(2) O-Acetyl-L-serine + Hydrogen sulfide <=> L-Cysteine. O-Acetyl-L-serine + Hydrogen sulfide <=> L-Cysteine + Acetate (R00897, EC 2.5.1.47). Catalysed by cysteine synthase: cysK (MNY66_10235).

C10-C20 isoprenoid biosynthesis, bacteria (module M00364, complete in this genome):
(1) Dimethylallyl diphosphate + Isopentenyl diphosphate <=> Geranyl diphosphate. Dimethylallyl diphosphate + Isopentenyl diphosphate <=> Diphosphate + Geranyl diphosphate (R01658, EC 2.5.1.1). Catalysed by farnesyl diphosphate synthase: ispA (MNY66_13005).
(2) Geranyl diphosphate + Isopentenyl diphosphate <=> trans,trans-Farnesyl diphosphate. Geranyl diphosphate + Isopentenyl diphosphate <=> Diphosphate + trans,trans-Farnesyl diphosphate (R02003, EC 2.5.1.10). Catalysed by farnesyl diphosphate synthase: ispA.
(3) trans,trans-Farnesyl diphosphate + Isopentenyl diphosphate <=> Geranylgeranyl diphosphate. Reaction R02061. No gene is listed for this step.

Glutathione biosynthesis, glutamate => glutathione (module M00118, complete in this genome):
(1) L-Glutamate <=> gamma-L-Glutamyl-L-cysteine. ATP + L-Glutamate + L-Cysteine <=> ADP + Orthophosphate + gamma-L-Glutamyl-L-cysteine (R00894, EC 6.3.2.2). Catalysed by glutamate---cysteine ligase: gshA (MNY66_03415).
(2) gamma-L-Glutamyl-L-cysteine <=> Glutathione. ATP + gamma-L-Glutamyl-L-cysteine + Glycine <=> ADP + Orthophosphate + Glutathione (R00497, EC 6.3.2.3). Catalysed by glutathione synthase: gshB (MNY66_03210).

Phosphate acetyltransferase-acetate kinase pathway, acetyl-CoA => acetate (module M00579, complete in this genome):
(1) Acetyl-CoA <=> Acetyl phosphate. Acetyl-CoA + Orthophosphate <=> CoA + Acetyl phosphate (R00230, EC 2.3.1.8). Catalysed by phosphate acetyltransferase: pta (MNY66_09925); putative phosphotransacetylase: MNY66_01665.
(2) Acetyl phosphate <=> Acetate. ATP + Acetate <=> ADP + Acetyl phosphate (R00315, EC 2.7.2.1). Catalysed by acetate kinase: ackA (MNY66_09920).

Proline degradation, proline => glutamate (module M00970, complete in this genome):
(1) L-Proline <=> (S)-1-Pyrroline-5-carboxylate. L-Proline + Quinone <=> (S)-1-Pyrroline-5-carboxylate + Hydroquinone (R01253, EC 1.5.5.2). Catalysed by RHH-type transcriptional regulator, proline utilization regulon repressor / proline dehydrogenase / delta 1-pyrroline-5-carboxylate dehydrogenase: putA (MNY66_06265).
(2) (S)-1-Pyrroline-5-carboxylate <=> L-Glutamate 5-semialdehyde. L-Glutamate 5-semialdehyde <=> (S)-1-Pyrroline-5-carboxylate + H2O (R03314). Non-enzymatic.
(3) L-Glutamate 5-semialdehyde <=> L-Glutamate. L-Glutamate 5-semialdehyde + NADP+ + H2O <=> L-Glutamate + NADPH + H+ (R13148, EC 1.2.1.88). Catalysed by RHH-type transcriptional regulator, proline utilization regulon repressor / proline dehydrogenase / delta 1-pyrroline-5-carboxylate dehydrogenase: putA.

UDP-ManNAcA biosynthesis, UDP-GlcNAc => UDP-ManNAcA (module M01014, complete in this genome):
(1) UDP-N-acetyl-alpha-D-glucosamine <=> UDP-N-acetyl-D-mannosamine (R00420, EC 5.1.3.14). Catalysed by UDP-N-acetylglucosamine 2-epimerase (non-hydrolysing): wecB (MNY66_14825).
(2) UDP-N-acetyl-D-mannosamine <=> UDP-N-acetyl-D-mannosaminouronate. UDP-N-acetyl-D-mannosamine + 2 NAD+ + H2O <=> UDP-N-acetyl-D-mannosaminouronate + 2 NADH + 2 H+ (R03317, EC 1.1.1.336). Catalysed by UDP-N-acetyl-D-mannosaminuronic acid dehydrogenase: wecC (MNY66_14820).

Reductive pentose phosphate cycle (Calvin cycle) (module M00165, partly present):
(1) CO2 + D-Ribulose 1,5-bisphosphate <=> 3-Phospho-D-glycerate. Reaction R00024. No gene is listed for this step.
(2) 3-Phospho-D-glycerate <=> 3-Phospho-D-glyceroyl phosphate. Reaction R01512 (pgk), as in step 7 of module M00001.
